One subsystem of KBase model GCF_000189415.1, a genome-scale metabolic model of Weeksella virosa DSM 16922: 15 reactions and 17 genes.
The model file names no subsystems; reactions are grouped by the subsystem or pathway that their identifiers have in BiGG, VMH, KEGG or MetaCyc, so a group may be only a fragment of its pathway.

1. ATP:oxaloacetate carboxy-lyase (transphosphorylating;phosphoenolpyruvate-forming), EC 4.1.1.49
   ATP + Oxaloacetate → ADP + CO2 + Phosphoenolpyruvate  (cytosol)
   Genes: WEEVI_RS05530

2. ATP:pyruvate 2-O-phosphotransferase, EC 2.7.1.40
   ATP + Pyruvate ⇌ ADP + Phosphoenolpyruvate + H+  (cytosol)
   Genes: WEEVI_RS05505

3. 2-phospho-D-glycerate hydro-lyase (phosphoenolpyruvate-forming), EC 4.2.1.11
   2-Phospho-D-glycerate ⇌ H2O + Phosphoenolpyruvate  (cytosol)
   Genes: WEEVI_RS07795

4. D-Glyceraldehyde-3-phosphate:NAD+ oxidoreductase(phosphorylating), EC 1.2.1.12, 1.2.1.59
   NAD + Phosphate + Glyceraldehyde3-phosphate ⇌ NADH + H+ + 1,3-Bisphospho-D-glycerate  (cytosol)
   Genes: WEEVI_RS06000 and WEEVI_RS07875

5. ATP:3-phospho-D-glycerate 1-phosphotransferase, EC 2.7.2.3
   ATP + 3-Phosphoglycerate ⇌ ADP + 1,3-Bisphospho-D-glycerate  (cytosol)
   Genes: WEEVI_RS05240

6. Acetaldehyde:NAD+ oxidoreductase, EC 1.2.1.3, 1.2.1.5
   H2O + NAD + Acetaldehyde → NADH + Acetate + 2 H+  (cytosol)
   Genes: WEEVI_RS04405

7. Acetate:CoA ligase (AMP-forming), EC 6.2.1.1
   ATP + CoA + Acetate ⇌ PPi + AMP + Acetyl-CoA + H+  (cytosol)
   Genes: WEEVI_RS07560

8. acetyl-CoA:enzyme N6-(dihydrolipoyl)lysine S-acetyltransferase, EC 2.3.1.12
   Acetyl-CoA + Dihydrolipoamide ⇌ CoA + S-Acetyldihydrolipoamide  (cytosol)
   Genes: WEEVI_RS07670

9. 2-(alpha-Hydroxyethyl)thiamine diphosphate:lipoamide, EC 1.2.4.1
   Lipoamide + 2-Hydroxyethyl-ThPP ⇌ TPP + S-Acetyldihydrolipoamide  (cytosol)
   Genes: WEEVI_RS07665 and WEEVI_RS04990

10. pyruvate:thiamin diphosphate acetaldehydetransferase (decarboxylating), EC 1.2.4.1, 2.2.1.6, 4.1.1.1
   Pyruvate + TPP + H+ → CO2 + 2-Hydroxyethyl-ThPP  (cytosol)
   Genes: (WEEVI_RS00360 and WEEVI_RS00365) or (WEEVI_RS07665 and WEEVI_RS04990)

11. D-glyceraldehyde-3-phosphate aldose-ketose-isomerase, EC 5.3.1.1
   Glyceraldehyde3-phosphate ⇌ Glycerone-phosphate  (cytosol)
   Genes: WEEVI_RS07725

12. 2-Phospho-D-glycerate 2,3-phosphomutase, EC 5.4.2.1, 5.4.2.11, 5.4.2.12
   2-Phospho-D-glycerate ⇌ 3-Phosphoglycerate  (cytosol)
   Genes: WEEVI_RS03180

13. alpha-D-Glucose 1-phosphate 1,6-phosphomutase, EC 5.4.2.2, 5.4.2.5
   Glucose-1-phosphate ⇌ D-glucose-6-phosphate  (cytosol)
   Genes: WEEVI_RS02910

14. alpha-D-Glucose 6-phosphate ketol-isomerase, EC 5.1.3.15, 5.3.1.9
   D-glucose-6-phosphate ⇌ beta-D-Glucose 6-phosphate  (cytosol)
   Genes: WEEVI_RS04360

15. beta-D-Glucose 6-phosphate ketol-isomerase, EC 5.3.1.9
   beta-D-Glucose 6-phosphate ⇌ D-fructose-6-phosphate  (cytosol)
   Genes: WEEVI_RS04360

Genes: WEEVI_RS05530, WEEVI_RS07665, WEEVI_RS04990, WEEVI_RS05505, WEEVI_RS06000, WEEVI_RS07875, WEEVI_RS04405, WEEVI_RS04360, WEEVI_RS07725, WEEVI_RS07670, WEEVI_RS05240, WEEVI_RS03180, WEEVI_RS00360, WEEVI_RS00365, WEEVI_RS07795, WEEVI_RS07560, WEEVI_RS02910

Subsystem: Glycolysis / Gluconeogenesis